One subsystem of Recon4_OVCA (SysBioChalmers/EnzymeConstrained_humanModels), a genome-scale metabolic model of Homo sapiens: 40 reactions and 16 genes.

1. HMR_7501
   chondroitin sulfate A (GalNAc4S-GlcA) proteoglycan + H2O => [protein]-L-serine + chondroitin sulfate A (GalNAc4S-GlcA), free chain  (lysosome)

2. HMR_7502, EC 3.1.6.12
   chondroitin sulfate A (GalNAc4S-GlcA), free chain + H2O => chondroitin sulfate A (GalNAc4S-GlcA), degradation product 1 + sulfate  (lysosome)
   Genes: ARSB

3. HMR_7504, EC 3.2.1.52
   chondroitin sulfate A (GalNAc4S-GlcA), degradation product 1 + H2O => chondroitin sulfate A (GalNAc4S-GlcA), degradation product 2 + N-acetylgalactosamine  (lysosome)
   Genes: HEXB or HEXD or HEXA

4. HMR_7505, EC 3.2.1.31
   chondroitin sulfate A (GalNAc4S-GlcA), degradation product 2 + H2O => chondroitin sulfate A (GalNAc4S-GlcA), degradation product 3 + glucuronate  (lysosome)
   Genes: KL or GUSB

5. HMR_7506, EC 3.1.6.12
   chondroitin sulfate A (GalNAc4S-GlcA), degradation product 3 + H2O => chondroitin sulfate A (GalNAc4S-GlcA), degradation product 4 + sulfate  (lysosome)
   Genes: ARSB

6. HMR_7507, EC 3.2.1.35, 3.2.1.52
   chondroitin sulfate A (GalNAc4S-GlcA), degradation product 4 + H2O => chondroitin sulfate A (GalNAc4S-GlcA), degradation product 5 + N-acetylgalactosamine  (lysosome)
   Genes: HEXB or HYAL2 or HYAL4 or HYAL1 or HEXD or HYAL3 or HEXA

7. HMR_7503, EC 3.2.1.35, 3.2.1.52
   chondroitin sulfate A (GalNAc4S-GlcA), free chain + 2 H2O => chondroitin sulfate A (GalNAc4S-GlcA), degradation product 2 + N-acetylgalactosamine + sulfate  (lysosome)
   Genes: HEXB or HYAL2 or HYAL4 or HYAL1 or HEXD or HYAL3 or HEXA

8. HMR_7513
   chondroitin sulfate B - dermatan sulfate (IdoA2S-GalNAc4S) proteoglycan + H2O => [protein]-L-serine + chondroitin sulfate B - dermatan sulfate (IdoA2S-GalNAc4S), free chain  (lysosome)

9. HMR_7514, EC 3.1.6.12
   chondroitin sulfate B - dermatan sulfate (IdoA2S-GalNAc4S), free chain + H2O => chondroitin sulfate B - dermatan sulfate (IdoA2S-GalNAc4S), degradation product 1 + sulfate  (lysosome)
   Genes: ARSB

10. HMR_7516, EC 3.2.1.52
   chondroitin sulfate B - dermatan sulfate (IdoA2S-GalNAc4S), degradation product 1 + H2O => chondroitin sulfate B - dermatan sulfate (IdoA2S-GalNAc4S), degradation product 2 + N-acetylgalactosamine  (lysosome)
   Genes: HEXB or HEXD or HEXA

11. HMR_7517, EC 3.1.6.13
   chondroitin sulfate B - dermatan sulfate (IdoA2S-GalNAc4S), degradation product 2 + H2O => chondroitin sulfate B - dermatan sulfate (IdoA2S-GalNAc4S), degradation product 3 + sulfate  (lysosome)
   Genes: IDS

12. HMR_7518, EC 3.2.1.76
   chondroitin sulfate B - dermatan sulfate (IdoA2S-GalNAc4S), degradation product 3 + H2O => chondroitin sulfate A (GalNAc4S-GlcA), degradation product 3 + L-iduronic acid  (lysosome)
   Genes: IDUA

13. HMR_7515, EC 3.2.1.35, 3.2.1.52
   chondroitin sulfate B - dermatan sulfate (IdoA2S-GalNAc4S), free chain + 2 H2O => chondroitin sulfate B - dermatan sulfate (IdoA2S-GalNAc4S), degradation product 2 + N-acetylgalactosamine + sulfate  (lysosome)
   Genes: HEXB or HYAL2 or HYAL4 or HYAL1 or HEXD or HYAL3 or HEXA

14. HMR_7525
   chondroitin sulfate C (GalNAc6S-GlcA) proteoglycan + H2O => [protein]-L-serine + chondroitin sulfate C (GalNAc6S-GlcA), free chain  (lysosome)

15. HMR_7526, EC 3.1.6.4, 3.2.1.18, 3.2.1.23, 3.4.16.5
   chondroitin sulfate C (GalNAc6S-GlcA), free chain + H2O => chondroitin sulfate C (GalNAc6S-GlcA), degradation product 1 + sulfate  (lysosome)
   Genes: CTSA or GALNS or GLB1 or NEU1

16. HMR_7528, EC 3.2.1.52
   chondroitin sulfate C (GalNAc6S-GlcA), degradation product 1 + H2O => chondroitin sulfate C (GalNAc6S-GlcA), degradation product 2 + N-acetylgalactosamine  (lysosome)
   Genes: HEXB or HEXD or HEXA

17. HMR_7529, EC 3.2.1.31
   chondroitin sulfate C (GalNAc6S-GlcA), degradation product 2 + H2O => chondroitin sulfate C (GalNAc6S-GlcA), degradation product 3 + glucuronate  (lysosome)
   Genes: KL or GUSB

18. HMR_7530, EC 3.1.6.4, 3.2.1.18, 3.2.1.23, 3.4.16.5
   chondroitin sulfate C (GalNAc6S-GlcA), degradation product 3 + H2O => chondroitin sulfate C (GalNAc6S-GlcA), degradation product 4 + sulfate  (lysosome)
   Genes: CTSA or GALNS or GLB1 or NEU1

19. HMR_7532, EC 3.2.1.52
   chondroitin sulfate C (GalNAc6S-GlcA), degradation product 4 + H2O => chondroitin sulfate C (GalNAc6S-GlcA), degradation product 5 + N-acetylgalactosamine  (lysosome)
   Genes: HEXB or HEXD or HEXA

20. HMR_7531, EC 3.2.1.52
   chondroitin sulfate C (GalNAc6S-GlcA), degradation product 3 + 2 H2O => chondroitin sulfate C (GalNAc6S-GlcA), degradation product 5 + N-acetylgalactosamine + sulfate  (lysosome)
   Genes: HEXB or HEXD or HEXA

21. HMR_7527, EC 3.2.1.52
   chondroitin sulfate C (GalNAc6S-GlcA), free chain + 2 H2O => chondroitin sulfate C (GalNAc6S-GlcA), degradation product 2 + N-acetylgalactosamine + sulfate  (lysosome)
   Genes: HEXB or HEXD or HEXA

22. HMR_7541
   chondroitin sulfate D (GlcNAc6S-GlcA2S) proteoglycan + H2O => [protein]-L-serine + chondroitin sulfate D (GlcNAc6S-GlcA2S), free chain  (lysosome)

23. HMR_7542, EC 3.1.6.4, 3.2.1.18, 3.2.1.23, 3.4.16.5
   chondroitin sulfate D (GlcNAc6S-GlcA2S), free chain + H2O => chondroitin sulfate D (GlcNAc6S-GlcA2S), degradation product 1 + sulfate  (lysosome)
   Genes: CTSA or GALNS or GLB1 or NEU1

24. HMR_7544, EC 3.2.1.52
   chondroitin sulfate D (GlcNAc6S-GlcA2S), degradation product 1 + H2O => chondroitin sulfate D (GlcNAc6S-GlcA2S), degradation product 2 + N-acetylgalactosamine  (lysosome)
   Genes: HEXB or HEXD or HEXA

25. HMR_7545
   chondroitin sulfate D (GlcNAc6S-GlcA2S), degradation product 2 + H2O => chondroitin sulfate D (GlcNAc6S-GlcA2S), degradation product 3 + sulfate  (lysosome)

26. HMR_7546, EC 3.2.1.31
   chondroitin sulfate D (GlcNAc6S-GlcA2S), degradation product 3 + H2O => chondroitin sulfate D (GlcNAc6S-GlcA2S), degradation product 4 + glucuronate  (lysosome)
   Genes: KL or GUSB

27. HMR_7547, EC 3.1.6.4, 3.2.1.18, 3.2.1.23, 3.4.16.5
   chondroitin sulfate D (GlcNAc6S-GlcA2S), degradation product 4 + H2O => chondroitin sulfate D (GlcNAc6S-GlcA2S), degradation product 5 + sulfate  (lysosome)
   Genes: CTSA or GALNS or GLB1 or NEU1

28. HMR_7549, EC 3.2.1.52
   chondroitin sulfate D (GlcNAc6S-GlcA2S), degradation product 5 + H2O => chondroitin sulfate D (GlcNAc6S-GlcA2S), degradation product 6 + N-acetylgalactosamine  (lysosome)
   Genes: HEXB or HEXD or HEXA

29. HMR_7548, EC 3.2.1.52
   chondroitin sulfate D (GlcNAc6S-GlcA2S), degradation product 4 + 2 H2O => chondroitin sulfate D (GlcNAc6S-GlcA2S), degradation product 6 + N-acetylgalactosamine + sulfate  (lysosome)
   Genes: HEXB or HEXD or HEXA

30. HMR_7543, EC 3.2.1.52
   chondroitin sulfate D (GlcNAc6S-GlcA2S), free chain + 2 H2O => chondroitin sulfate D (GlcNAc6S-GlcA2S), degradation product 2 + N-acetylgalactosamine + sulfate  (lysosome)
   Genes: HEXB or HEXD or HEXA

31. HMR_7557
   chondroitin sulfate E (GalNAc4,6diS-GlcA) proteoglycan + H2O => [protein]-L-serine + chondroitin sulfate E (GalNAc4,6diS-GlcA), free chain  (lysosome)

32. HMR_7558, EC 3.1.6.12
   chondroitin sulfate E (GalNAc4,6diS-GlcA), free chain + H2O => chondroitin sulfate E (GalNAc4,6diS-GlcA), degradation product 1 + sulfate  (lysosome)
   Genes: ARSB

33. HMR_7560, EC 3.1.6.4, 3.2.1.18, 3.2.1.23, 3.4.16.5
   chondroitin sulfate E (GalNAc4,6diS-GlcA), degradation product 1 + H2O => chondroitin sulfate E (GalNAc4,6diS-GlcA), degradation product 2 + sulfate  (lysosome)
   Genes: CTSA or GALNS or GLB1 or NEU1

34. HMR_7561, EC 3.2.1.52
   chondroitin sulfate E (GalNAc4,6diS-GlcA), degradation product 2 + H2O => chondroitin sulfate E (GalNAc4,6diS-GlcA), degradation product 3 + N-acetylgalactosamine  (lysosome)
   Genes: HEXB or HEXD or HEXA

35. HMR_7562, EC 3.2.1.31
   chondroitin sulfate E (GalNAc4,6diS-GlcA), degradation product 3 + H2O => chondroitin sulfate E (GalNAc4,6diS-GlcA), degradation product 4 + glucuronate  (lysosome)
   Genes: KL or GUSB

36. HMR_7563, EC 3.2.1.52
   chondroitin sulfate E (GalNAc4,6diS-GlcA), degradation product 4 + 3 H2O => chondroitin sulfate E (GalNAc4,6diS-GlcA), degradation product 7 + N-acetylgalactosamine + 2 sulfate  (lysosome)
   Genes: HEXB or HEXD or HEXA

37. HMR_7564, EC 3.1.6.12
   chondroitin sulfate E (GalNAc4,6diS-GlcA), degradation product 4 + H2O => chondroitin sulfate E (GalNAc4,6diS-GlcA), degradation product 5 + sulfate  (lysosome)
   Genes: ARSB

38. HMR_7565, EC 3.4.16.5, 3.2.1.35, 3.1.6.4, 3.2.1.23
   chondroitin sulfate E (GalNAc4,6diS-GlcA), degradation product 5 + H2O => chondroitin sulfate E (GalNAc4,6diS-GlcA), degradation product 6 + sulfate  (lysosome)
   Genes: CTSA or HYAL2 or HYAL4 or HYAL1 or GALNS or GLB1 or HYAL3

39. HMR_7566, EC 3.2.1.52
   chondroitin sulfate E (GalNAc4,6diS-GlcA), degradation product 6 + H2O => chondroitin sulfate E (GalNAc4,6diS-GlcA), degradation product 7 + N-acetylgalactosamine  (lysosome)
   Genes: HEXB or HEXD or HEXA

40. HMR_7559, EC 3.2.1.35, 3.2.1.52
   chondroitin sulfate E (GalNAc4,6diS-GlcA), free chain + 3 H2O => chondroitin sulfate E (GalNAc4,6diS-GlcA), degradation product 3 + N-acetylgalactosamine + 2 sulfate  (lysosome)
   Genes: HEXB or HYAL2 or HYAL4 or HYAL1 or HEXD or HYAL3 or HEXA

Subsystem: Chondroitin sulfate degradation